D-sorbitol degradation I in an organism or community that the file does not name
Subsystem of GCA_000012845.1 (dienerlab/2026_strain_course), a genome-scale metabolic model of an organism or community that the file does not name. It holds 3 reactions and 1 gene.

- ATP + D-Fructose -> H+ + ADP + D-fructose-6-phosphate in the cytosol. ATP:D-fructose 6-phosphotransferase (EC 2.7.1.1, 2.7.1.2), encoded by CP000140_1_3626. KEGG R00760; MetaNetX MNXR106668.
- ATP + D-Fructose -> H+ + ADP + 6-O-phosphonato-beta-D-fructofuranose in the cytosol. ATP:D-fructose 6-phosphotransferase (EC 2.7.1.1, 2.7.1.2), encoded by CP000140_1_3626.
- ATP + FRUCTOSE -> H+ + ADP + 6-O-phosphonato-beta-D-fructofuranose in the cytosol. ATP:D-fructose 6-phosphotransferase (EC 2.7.1.1, 2.7.1.2), encoded by CP000140_1_3626.